Glycosphingolipid biosynthesis-ganglio series in Homo sapiens
Subsystem of blankName (saracardoso/Metabolic_Models), a genome-scale metabolic model of Homo sapiens. It holds 32 reactions and 24 genes.

reaction | equation | compartment | EC | gene rule | PMID
MAR00815 | LacCer pool + UDP-N-acetyl-D-galactosamine → GA2 + H+ + UDP | cytosol | 2.4.1.92 | B4GALNT1 | -
MAR00816 | GA2 + UDP-galactose → GA1 + H+ + UDP | cytosol | 2.4.1.62 | B3GALT4 | -
MAR00817 | CMP-N-acetylneuraminate + GA1 → CMP + GM1b + H+ | cytosol | 2.4.99.4 | ST3GAL1 or ST3GAL4 or ST3GAL2 | -
MAR00822 | CMP-N-acetylneuraminate + GM1b → CMP + GD1c + H+ | cytosol | 2.4.99.- | ST8SIA5 | - Closed in the default model.
MAR00823 | CMP-N-acetylneuraminate + GM1b → CMP + GD1a + H+ | cytosol | 2.4.99.-, 2.4.99.7 | ST6GALNAC5 or ST6GALNAC4 or ST6GALNAC6 or ST6GALNAC3 | -
MAR00838 | GD1a + H2O → GM1 + N-acetylneuraminate | cytosol | 3.2.1.18 | NEU2 or NEU3 or NEU4 or NEU1 | -
MAR00830 | GM1 + H2O → galactose + GM2 | cytosol | 3.2.1.23 | LCT and GLB1L and GLB1 and TMPPE | -
MAR00828 | GM2 + H2O → GM3 + N-acetylgalactosamine | cytosol | 3.2.1.52 | HEXB or HEXD or HEXA | -
MAR00825 | GM3 + H2O → LacCer pool + N-acetylneuraminate | cytosol | 3.2.1.18 | NEU2 or NEU3 or NEU4 or NEU1 | - Closed in the default model.
MAR00824 | CMP-N-acetylneuraminate + LacCer pool → CMP + GM3 + H+ | cytosol | 2.4.99.9 | ST3GAL5 | -
MAR00827 | GM3 + UDP-N-acetyl-D-galactosamine → GM2 + H+ + UDP | cytosol | 2.4.1.92 | B4GALNT1 | -
MAR00829 | GM2 + UDP-galactose → GM1 + H+ + UDP | cytosol | 2.4.1.62 | B3GALT4 | -
MAR00837 | CMP-N-acetylneuraminate + GM1 → CMP + GD1a + H+ | cytosol | 2.4.99.4 | ST3GAL1 or ST3GAL4 or ST3GAL2 | -
MAR00839 | CMP-N-acetylneuraminate + GD1a → CMP + GT1a + H+ | cytosol | 2.4.99.- | ST8SIA5 | - Closed in the default model.
MAR00854 | CMP-N-acetylneuraminate + GT1a → CMP + GQ1b + H+ | cytosol | 2.4.99.8 | ST8SIA1 | -
MAR00847 | GQ1b + H2O → GT1b + N-acetylneuraminate | cytosol | 3.2.1.18 | NEU2 or NEU3 or NEU4 or NEU1 | - Closed in the default model.
MAR00845 | GT1b + H2O → GD1b + N-acetylneuraminate | cytosol | 3.2.1.18 | NEU2 or NEU3 or NEU4 or NEU1 | -
MAR00844 | CMP-N-acetylneuraminate + GD1b → CMP + GT1b + H+ | cytosol | 2.4.99.4 | ST3GAL1 or ST3GAL4 or ST3GAL2 | -
MAR00846 | CMP-N-acetylneuraminate + GT1b → CMP + GQ1b + H+ | cytosol | 2.4.99.- | ST8SIA5 | - Closed in the default model.
MAR00848 | CMP-N-acetylneuraminate + GT1b → CMP + GQ1balpha + H+ | cytosol | 2.4.99.- | ST6GALNAC6 | -
MAR00853 | CMP-N-acetylneuraminate + GD1a → CMP + GT1b + H+ | cytosol | 2.4.99.8 | ST8SIA1 | -
MAR00852 | CMP-N-acetylneuraminate + GM1 → CMP + GD1b + H+ | cytosol | 2.4.99.8 | ST8SIA1 | -
MAR00850 | GM2 + H2O → GA2 + N-acetylneuraminate | cytosol | 3.2.1.18 | NEU2 or NEU3 or NEU4 or NEU1 | - Closed in the default model.
MAR00821 | GA2 + H2O → LacCer pool + N-acetylgalactosamine | cytosol | 3.2.1.52 | HEXB or HEXD or HEXA | -
MAR00849 | CMP-N-acetylneuraminate + GA2 → CMP + GM2 + H+ | cytosol | 2.4.99.9 | ST6GALNAC2 or ST3GAL5 | - Closed in the default model.
MAR00851 | CMP-N-acetylneuraminate + GM2 → CMP + GD2 + H+ | cytosol | 2.4.99.8 | ST8SIA1 | -
MAR00843 | GD2 + UDP-galactose → GD1b + H+ + UDP | cytosol | 2.4.1.62 | B3GALT4 | -
MAR00841 | CMP-N-acetylneuraminate + GM3 → CMP + GD3 + H+ | cytosol | 2.4.99.8 | ST8SIA1 | -
MAR00842 | GD3 + UDP-N-acetyl-D-galactosamine → GD2 + H+ + UDP | cytosol | 2.4.1.92 | B4GALNT1 | - Closed in the default model.
MAR00855 | CMP-N-acetylneuraminate + GD3 → CMP + GT3 + H+ | cytosol | 2.4.99.8, 2.4.99.- | ST8SIA5 or ST8SIA1 | -
MAR00819 | GA1 + H2O → GA2 + galactose | cytosol | 3.2.1.23 | LCT and GLB1L and GLB1 and TMPPE | - Closed in the default model.
MAR00820 | CMP-N-acetylneuraminate + GA1 → CMP + GM1 + H+ | cytosol | 2.4.99.9 | ST3GAL5 | -